1414851.3 (emmamglass/ProbioticsAndWomensHealth): Phenylalanine metabolism
Organism: Pelistega indica
12 reactions and 24 genes.
The model file names no subsystems; reactions are grouped by the subsystem or pathway that their identifiers have in BiGG, VMH, KEGG or MetaCyc, so a group may be only a fragment of its pathway.
Gene identifiers with a prefix, such as ctes:O987_25490, appear to be sequence matches in KEGG and can belong to other species.

1. N-Benzoylglycine amidohydrolase, EC 3.5.1.32
   Hippurate + H2O <=> Glycine + Benzoate  (cytosol)
   Genes: ctes:O987_25490

2. 2-phenylacetamide amidohydrolase, EC 3.5.1.4
   2-Phenylacetamide + H2O + H+ <=> PACT + NH3  (cytosol)
   Genes: lagg:B0E33_10030 or vei:Veis_0353

3. Phenylacetate-Coa Ligase, EC 6.2.1.30
   ATP + CoA + PACT => Phenylacetyl-CoA + PPi + AMP + 2 H+  (cytosol)
   Genes: dba:Dbac_1405 or amim:MIM_c07070 or dalk:DSCA_28400 or dwd:DSCW_47150

4. Phenylacetyl-Coa:Oxygen Oxidoreductase (1,2-Epoxidizing), EC 1.14.13.149
   NADPH + O2 + H+ + Phenylacetyl-CoA => 2-(1,2-Epoxy-1,2-dihydrophenyl)acetyl-CoA + H2O + NADP  (cytosol)
   Genes: lby:Lbys_0771

5. 2,3-Dehydroadipyl-Coa Hydratase, EC 4.2.1.17
   (3S)-3-Hydroxyadipyl-CoA <=> 5-Carboxy-2-pentenoyl-CoA + H2O  (cytosol)
   Genes: dex:HWD60_13890 or aka:TKWG_04795 or our:CEQ07_03085 or anx:ACH33_09500

6. Caffeoyl-CoA O-methyltransferase, EC 2.1.1.104
   Caffeoyl-CoA + S-Adenosyl-L-methionine <=> Feruloyl-CoA + S-Adenosyl-homocysteine + H+  (cytosol)
   Genes: rrs:RoseRS_2965

7. 3-Hydroxyadipyl-Coa Dehydrogenase, EC 1.1.1.157, 1.1.1.35
   NAD + (3S)-3-Hydroxyadipyl-CoA <=> 3-Oxoadipyl-CoA + NADH + H+  (cytosol)
   Genes: bagr:BA6348_22895

8. Aminephen-Rxn.P, EC 1.4.3.21, 1.4.3.4, 1.4.3.6
   Phenethylamine + H2O + O2 => alpha-Tolualdehyde + NH3 + H2O2  (cytosol)
   Genes: phn:PAEH1_06905

9. Phenylalanine Transaminase, EC 2.6.1.1, 2.6.1.5, 2.6.1.57
   L-Glutamate + Phenylpyruvate <=> 2-Oxoglutarate + L-Phenylalanine  (cytosol)
   Genes: our:CEQ07_04855 or sje:AAV35_006245 or mpz:Marpi_0035 or amim:MIM_c18180 or nzo:SAMEA4504057_1646

10. D-Phenylalanine:2-oxoglutarate aminotransferase, EC 2.6.1.21
   D-Phenylalanine + 2-Oxoglutarate <=> Phenylpyruvate + D-Glutamate  (cytosol)
   Genes: our:CEQ07_10165 or ais:BUW96_24615

11. Phenylpyruvate Dioxygenase, EC 1.13.11.27
   O2 + Phenylpyruvate => 2-Hydroxyphenylacetate + CO2  (cytosol)
   Genes: nzl:D0T92_08770

12. L-Phenylalanine,Tetrahydrobiopterin:Oxygen Oxidoreductase (4-Hydroxylating), EC 1.14.16.1
   Tetrahydrobiopterin + O2 + L-Phenylalanine => H2O + L-Tyrosine + Dihydrobiopterin  (cytosol)
   Genes: nwe:SAMEA3174300_1883